manualGapfilling (sysbiolux/ISB705MetabolicNetworkModeling): beta-Alanine metabolism
Organism: Arabidopsis thaliana
5 reactions and 2 genes.

reaction | equation | compartment | EC | gene rule | PMID
R00233_c: malonyl-CoA decarboxylase family protein | Malonyl-CoA → Acetyl-CoA + CO2_c | unknownCompartment3 | - | - | -
R00905_c: beta-ureidopropionase | CO2_c + NH3_c + beta-Alanine → 3-Ureidopropionate + H2O_c | unknownCompartment3 | - | BETA-UP [AT5G64370] | -
R02269_c: dihydropyrimidinase | 3-Ureidopropionate → 5,6-Dihydrouracil + H2O_c | unknownCompartment3 | - | PYD2 [AT5G12200] | -
R00978_c: 5,6-Dihydrouracil:NADP+ oxidoreductase | 5,6-Dihydrouracil + NADP+ → H+_c + NADPH + Uracil | unknownCompartment3 | - | - | -
R00489_c: glutamate decarboxylase 2 (GAD 2) | L-Aspartate_c → CO2_c + beta-Alanine | unknownCompartment3 | - | - | -

Genes: BETA-UP, PYD2